One subsystem of m9-EX_T4hcinnm_e:4.04Context_Model (extrevaro/e-merlin), a genome-scale metabolic model of Pseudomonas putida KT2440: 3 reactions and 3 genes.
The model file names no subsystems; reactions are grouped by the subsystem or pathway that their identifiers have in BiGG, VMH, KEGG or MetaCyc, so a group may be only a fragment of its pathway.

1. 4 hydroxyproline epimerase
   Trans 4 Hydroxy L proline C5H9NO3 <=> Cis 4 Hydroxy D proline  (cytosol)
   Genes: PP_1258

2. Cis 4 hydroxy D proline oxidase
   Cis 4 Hydroxy D proline + 2 Ferricytochrome c C42H52FeN8O6S2 => 1 pyrroline 4 hydroxy 2 carboxylate + 2 Ferrocytochrome c C42H53FeN8O6S2 + H+  (cytosol)
   Genes: PP_1255

3. 1 Pyrroline 4 hydroxy 2 carboxylate aminohydrolase  decyclizing
   1 pyrroline 4 hydroxy 2 carboxylate + H2O + H+ => 2 5 Dioxopentanoate C5H5O4 + Ammonium  (cytosol)
   Genes: PP_1257

Subsystem: Alternate Carbon and Nitrogen source, Hydroxy proline metabolism